One subsystem of KBase model GCF_900078695.1, a genome-scale metabolic model of Bordetella trematum: 6 reactions and 7 genes.
The model file names no subsystems; reactions are grouped by the subsystem or pathway that their identifiers have in BiGG, VMH, KEGG or MetaCyc, so a group may be only a fragment of its pathway.

1. ATP:4-amino-5-hydroxymethyl-2-methylpyrimidine 5-phosphotransferase, EC 2.7.1.49
   ATP + Toxopyrimidine <=> ADP + H+ + 4-Amino-5-phosphomethyl-2-methylpyrimidine  (cytosol)
   Genes: A6744_RS14600 and A6744_RS03630 and A6744_RS04005

2. ATP:4-amino-2-methyl-5-phosphomethylpyrimidine phosphotransferase, EC 2.7.4.7
   ATP + H+ + 4-Amino-5-phosphomethyl-2-methylpyrimidine <=> ADP + 4-Amino-2-methyl-5-diphosphomethylpyrimidine  (cytosol)
   Genes: A6744_RS14600 and A6744_RS03630 and A6744_RS04005

3. 2-methyl-4-amino-5-hydroxymethylpyrimidine-diphosphate:4-methyl-5-(2-phosphoethyl)-thiazole 2-methyl-4-aminopyridine-5-methenyltransferase, EC 2.5.1.3
   4-Methyl-5--2-phosphoethyl-thiazole + 4-Amino-2-methyl-5-diphosphomethylpyrimidine <=> PPi + Thiamine phosphate  (cytosol)
   Genes: A6744_RS03635

4. ATP:thiamin-phosphate phosphotransferase, EC 2.7.4.16
   ATP + H+ + Thiamine phosphate <=> ADP + TPP  (cytosol)
   Genes: A6744_RS09215

5. glycine oxidase, EC 1.4.3.19
   Glycine => 3 H+ + Iminoglycine  (cytosol)
   Genes: A6744_RS17545

6. 1-Deoxy-D-xylulose-5-phosphate pyruvate-lyase (carboxylating), EC 2.2.1.7
   Pyruvate + H+ + Glyceraldehyde3-phosphate => CO2 + 1-deoxy-D-xylulose5-phosphate  (cytosol)
   Genes: A6744_RS18370

Genes: A6744_RS03635, A6744_RS14600, A6744_RS03630, A6744_RS04005, A6744_RS17545, A6744_RS18370, A6744_RS09215

Subsystem: Thiamine metabolism